D-Alanine metabolism in Staphylococcus haemolyticus
Subsystem of 1283.980 (emmamglass/PATHGENN), a genome-scale metabolic model of Staphylococcus haemolyticus. It holds 4 reactions and 6 genes.
The model file names no subsystems; reactions are grouped by the subsystem or pathway that their identifiers have in BiGG, VMH, KEGG or MetaCyc, so a group may be only a fragment of its pathway.
Gene identifiers with a prefix, such as shh:ShL2_00851, appear to be sequence matches in KEGG and can belong to other species.

1. ALAR, EC 5.1.1.1
   L-Alanine <-> D-Alanine  (cytosol)
   Genes: shh:ShL2_00851 or sha:SH1512

2. D-Alanine Aminotransferase, EC 2.6.1.21
   2-Oxoglutarate + D-Alanine <-> D-Glutamate + Pyruvate  (cytosol)
   Genes: sha:SH1172

3. D-Alanine:poly(ribitol phosphate) ligase (AMP-forming), EC 6.1.1.13
   (Ribitol phosphate)n + ATP + D-Alanine <-> O-D-Alanyl-poly(ribitol phosphate) + PPi + AMP + H+  (cytosol)
   Genes: sha:SH2021 or sha:SH2019

4. ALAALAr, EC 6.3.2.4
   ATP + 2 D-Alanine -> ADP + Phosphate + H+ + Ala-Ala  (cytosol)
   Genes: sha:SH0954

Genes: sha:SH1172, sha:SH2021, sha:SH2019, shh:ShL2_00851, sha:SH1512, sha:SH0954